AGORA2 Escherichia coli 2846750: Exchange/demand reaction
Organism: Escherichia coli 2846750
581 reactions and 120 genes.

- ATP + H2O → ADP + H+ + phosphate in the cytosol. Demand for ATP, Cytosolic, no gene assigned. MetaNetX MNXR892.
- → DNA replication in the cytosol. DNA replication, encoded by (WP_024171733.1 or EC2846750_RS22495 or EC2846750_RS25030 or EC2846750_RS26660 or EC2846750_RS26475 or WP_000290820.1 or EC2846750_RS25560) and unknown gene and EC2846750_RS21830 and (EC2846750_RS20300 or WP_000072067.1) and (EC2846750_RS16780 or WP_000783700.1 or WP_000918827.1) and EC2846750_RS05580 and unknown gene and (WP_004093343.1 or EC2846750_RS06275) and EC2846750_RS20915 and unknown genes and (WP_004095377.1 or EC2846750_RS11825) and EC2846750_RS20310 and unknown genes and EC2846750_RS16535 and EC2846750_RS00875 and EC2846750_RS16590 and EC2846750_RS12975 and unknown gene and (WP_004099059.1 or EC2846750_RS20315) and EC2846750_RS03080 and EC2846750_RS02400.
- → Protein biosynthesis in the cytosol. Protein biosynthesis, encoded by (EC2846750_RS21835 or EC2846750_RS01645) and EC2846750_RS08980 and EC2846750_RS11180 and EC2846750_RS19275 and EC2846750_RS18150 and EC2846750_RS18365 and EC2846750_RS03090 and EC2846750_RS22035 and EC2846750_RS08965 and EC2846750_RS17990 and EC2846750_RS08440 and EC2846750_RS23585 and unknown gene and EC2846750_RS12780 and EC2846750_RS17610 and EC2846750_RS02640 and EC2846750_RS17965 and EC2846750_RS16775 and EC2846750_RS17915 and EC2846750_RS17395 and EC2846750_RS22045 and unknown gene and EC2846750_RS08955 and EC2846750_RS08950 and EC2846750_RS17980 and EC2846750_RS17960 and EC2846750_RS17970 and EC2846750_RS08970 and EC2846750_RS18010 and EC2846750_RS18015 and EC2846750_RS19270 and EC2846750_RS17605 and EC2846750_RS17975 and EC2846750_RS23270 and EC2846750_RS20320 and EC2846750_RS00895 and EC2846750_RS18025 and EC2846750_RS17400 and EC2846750_RS18040 and EC2846750_RS09795 and EC2846750_RS19715 and EC2846750_RS00800 and EC2846750_RS18020 and EC2846750_RS13485 and EC2846750_RS17950 and EC2846750_RS18000 and EC2846750_RS17985 and EC2846750_RS17920 and EC2846750_RS18030 and (WP_001300269.1 or EC2846750_RS17870 or WP_000004473.1 or EC2846750_RS28870) and EC2846750_RS00055 and EC2846750_RS05530 and EC2846750_RS04385 and EC2846750_RS17945 and EC2846750_RS13975 and EC2846750_RS17295 and EC2846750_RS17995 and (EC2846750_RS01640 or EC2846750_RS17930) and EC2846750_RS18005 and (EC2846750_RS15360 or EC2846750_RS22895) and EC2846750_RS23875 and EC2846750_RS17925 and EC2846750_RS17940 and EC2846750_RS22040 and EC2846750_RS17955 and EC2846750_RS18035 and EC2846750_RS04655 and EC2846750_RS17905 and EC2846750_RS13990 and EC2846750_RS18145 and EC2846750_RS19720 and EC2846750_RS23255 and unknown gene and EC2846750_RS14320 and EC2846750_RS00040 and EC2846750_RS23265 and unknown gene.
- → RNA transcription in the cytosol. RNA transcription, encoded by EC2846750_RS13760 and (WP_000239730.1 or EC2846750_RS20325) and unknown gene and EC2846750_RS22055 and unknown gene and EC2846750_RS17910 and EC2846750_RS16730 and (WP_000437375.1 or EC2846750_RS16785) and unknown gene and (EC2846750_RS17315 or WP_001031057.1) and EC2846750_RS13980 and EC2846750_RS12430 and EC2846750_RS22050.
Boundary reactions, cytosol, leaves the system: 4-Hydroxy-benzyl alcohol; 5-deoxyribose; 5-Methylthio-D-ribose; S-Adenosyl-4-methylthio-2-oxobutanoate; glycolaldehyde; Hydroquinone; Sodium; Biotin; 5-Deoxyadenosine; glycine betaine; KDO(2)-lipid IV(A) with laurate; [ThiS protein].
Boundary reactions, cytosol, both ways: 4,5-dihydroxy-2,3-pentanedione; Produced biomass; Peptidoglycan polymer (n-1 subunits); 5,6-Dimethylbenzimidazole; Sulfur; Thiocarboxy-[ThiS protein].
Boundary reactions, extracellular space, both ways: 1,5-Diaminopentane; 1-hydroxy S-ibuprofen; 1-hydroxy S-ibuprofen-glucuronide; 1-OH-midazolam-glucuronide; 1-OH-midazolam; 2-Dehydro-3-deoxy-D-gluconate; 2-Demethylmenaquinone 8; 2-hydroxy-atorvastatin-acid / ortho-hydroxy-atorvastatin acid; 2-hydroxy-atorvastatin-acyl-glucuronide; 2-hydroxy-atorvastatin-lactone / ortho-hydroxy-atorvastatin lactone; 2-hydroxy-atorvastatin-lactone-glucuronide; 2-hydroxy-S-ibuprofen; 2-hydroxy S-ibuprofen-glucuronide; 2-Hydroxyphenylacetate; 2-Oxobutanoate; 2-Hydroxycarbamazepine; 2-Hydroxy Carbamazepine Glucuronide; 2-Hydroxymetronidazole; 2-Hydroxymetronidazole Glucuronide; L-dopa; 3-hydroxy S-ibuprofen; 3-hydroxy S-ibuprofen-glucuronide; 3-methoxy-acetaminophen; 3-Hydroxycarbamazepine; 3-Hydroxy Carbamazepine Glucuronide; 3-Hydroxydesloratadine; 3-Hydroxydesloratadine Glucuronide; 3-Hydroxy N-Desethylamiodarone (3-Hydroxy_MDEA) (M8); 3-Hydroxy N-Desethylamiodarone Glucuronide (3-Hydroxy_MDEA_Glc) (M15); 3-Hydroxymorphinan; 3-Hydroxymorphinan O-Glucuronide; 4-Aminobutanoate; 4-Aminobenzoate; 4-Dehydroxytempol; 4-Dehydroxytempol 1-O-Glucuronide; 4-OH-midazolam-glucuronide; 4-Hydroxydiclofenac; 4-Hydroxydiclofenac Glucuronide; 4-Hydroxybenzyl Ketoprofen; 4-Hydroxybenzyl Ketoprofen Glucuronide; 4-Hydroxy Levamisole (M1); 4-Hydroxy Levamisole Glucuronide; 4-Hydroxymethamphetamine; 4-Hydroxymethamphetamine Glucuronide; 4-Hydroxypropanolol; 4-Hydroxypropranolol Glucuronide; 4-Hydroxytriazolam; 4-Hydroxy Triazolam Glucuronide; 4-Hydroxyvoriconazole; 4-Hydroxyvoriconazole Glucuronide; 4-OH-midazolam; 5-Aminosalicylic Acid (Mesalamine); 5-Fluorouracil; 5-Methyltetrahydrofolate; 5-Hydroxy-Sulfapyridine; 5-Hydroxy-Sulfapyridine-O-Glucuronide; 5-hydroxy-fluvastatin; 5-hydroxy-fluvastatin-glucuronide; 6-beta-OH-gliclazide; 6-beta-OH-gliclazide-glucuronide; 6-hydroxy-fluvastatin; 6-hydroxy-fluvastatin-glucuronide; 7-Aminoclonazepam; 7-beta-OH-gliclazide; 7-beta-OH-gliclazide-glucuronide; 7-Dehydrochenodeoxycholate; 3alpha,12alpha-Dihydroxy-7-oxo-5beta-cholanate; 7-hydroxy-Efavirenz; 7-hydroxy-Efavirenz Glucuronide; 8,14-Dihydroxyefavirenz; 8,14-Dihydroxyefavirenz Glucuronide; 8-hydroxy-Efavirenz; 8-hydroxy-Efavirenz Glucuronide; chenodeoxycholate; L-cysteate(1-); N-Hydroxylated Phenacetin; N-Hydroxylated Phenacetin Glucuronide; R-6-Hydroxywarfarin; R-6-Hydroxywarfarin Glucuronate; R-7-Hydroxywarfarin; R-7-Hydroxy Warfarin Glucuronate; R-8-Hydroxywarfarin; R-8-Hydroxywarfarin Glucuronate; S-4-Hydroxywarfarin; S-4-Hydroxywarfarin Glucuronate; S-6-Hydroxywarfarin; S-6-Hydroxywarfarin Glucuronate; Acetate; N-Acetyl-5-Aminosalicylic Acid; Acetyl 4-Aminobenzoylglycine; Acetyl 4-Aminobenzoylglycine Glucuronide; Acetoacetate; Acetaldehyde; N-acetyl-D-glucosamine; N-Acetylisoniazid; acetaminophen/ paracetamol; Acetaminophen Glucuronide; Acetaminophen glucuronide; Adenosine; Adenosylcobalamin; 2-Oxoglutarate; D-alanine; L-alanine; L-alanyl-L-aspartate; L-alanyl-L-glutamine; L-alanyl-L-glutamate; L-alanylglycine; L-alanyl-L-histidine; L-alanyl-L-leucine; L-alanyl-L-threonine; 4-Hydroxyalprazolam; 4-Hydroxyalprazolam Glucuronide; Alpha-Hydroxyalprazolam; Alpha-Hydroxyalprazolam Glucuronide; Desmethylalfentanil (AM14); Desmethylalfentanil Glucuronide (AM14 Glucuronide); AM1c (cyclosporine); AM1c-glucuronide (cyclosporine); N-(4-Hydroxyphenyl)Propanamide (AM5); N-(4-Hydroxyphenyl)Propanamide Glucuronide (AM5 Glucuronide); Desmethylnoralfentanil (AM6); Desmethylnoralfentanil Glucuronide (AM6 Glucuronide); Amiodarone; Carboxylamiodarone (M12); Carboxylamiodarone Glucuronide (M19); Amiodarone Glucuronide (M16); 4-Aminobenzoylglycine; 4-Aminobenzoylglycine Glucuronide; Oxidation Product Of M3 M6; Amantadine M6 Glucuronide; 7-Amino Nitrozepam; L-arabinose; Arbutin; L-arginine; L-asparagine; arsenite; arsenate; L-aspartate; atorvastatin-acid; atorvastatin-acyl-glucuronide / G2; atorvastatin-ether-glucuronide -G1; atorvastatin-lactone; atorvastatin-lactone-ether-glucuronide / G3; (Bis-(P-Hydroxyphenyl)-Pyridyl-2-Methane; Bis-(P-Hydroxy-Phenyl)-Pyridyl-2-Methane Glucuronide; BILR 355; BILR M10; BILR M12; BILR M14; BILR M15.
Boundary reactions, extracellular space, both ways: BILR M16; BILR M7; Bosentan; Bosentan Glucuronide; Biotin; Butyrate; butanesulfonate; benzoate; Benzoic Acid Glucuronide; Benzamide; calcium(2+); S-carboxy ibuprofen; S-carboxy ibuprofen glucuronide; Cob(I)alamin; Cob(II)alamin; Carbamazepine; Carbamazepine Glucuronide; Cadmium; CD6168; CD6168 Glucuronide; L-cysteinylglycine; Chloramphenicol; Chloramphenicol 3-Glucuronide; Cholate; Citrate; Chloride; Celecoxib; Carboxycelecoxib; Carboxycelecoxib Glucuronide; Celecoxib Glucuronide; Clopidogrel Carboxylic Acid; Clopidogrel Acyl-Beta-D-Glucuronide; Carbon dioxide; Co2+; L-Carnitine; cerivastatin-M1; cerivastatin-M23; cytosine; crotonobetaine; Cu2+; cerivastatin-M1-glucuronide; cerivastatin-M23-glucuronide; Cyanate; Cytidine; Clonazepam; Deaminated Amiodarone (M5); Deaminated Amiodarone Glucuronide (M14); 2-deoxyadenosine; Diclofenac; Diclofenac Acyl Glucuronide; deoxycholic acid; Deoxycytidine; Di-N-Desethylamiodarone (DDEA); Di-N-Desethylamiodarone Glucuronide Conjugate (DDEA_Glc); Desmethylastemizole; Desmethylastemozole Glucuronide; Gemcitabine; 2,2-Difluorodeoxyuridine; glycochenodeoxycholate; Deoxyguanosine; 5,6-Dihydro-5-fluorouracil; 2,3-dihydroxicinnamic acid; 3-(2,3-Dihydroxyphenyl)propanoate; Digoxin; Digoxin 16-Glucuronide; Deoxyinosine; Deleobuvir; Deleobuvir Glucuronide; Dimethylamine; Dimethyl sulfide; Dimethyl sulfoxide; 5-O-Desmethyl Donepezil; 6-O-Desmethyldonepezil; Donepezil Metabolite M11; Donepezil Metabolite M12; Donepezil Metabolite M13; Donepezil Metabolite M14; Donepezil Metabolite M9; Etravarine Dihydroxylated (M4, M5, M6); Etravarine Dihydroxylated Glucuronide; Dihydroxyvoriconazole; Dihydroxyvoriconazole Glucuronide; Dopamine; 2-deoxy-D-ribose; Deoxyuridine; Dextrorphan; Dextrorphan O-Glucuronide; Efavirenz; Efavirenz Glucuronide; Eltrombopag; Eltrombopag Glucuronide (M2); Eltrombopag M3 (Glucuronide Conjugate); Eltrombopag M4 (Glucuronide Conjugate); Estradiol c; 17beta-estradiol 3-glucosiduronic acid; Estriol c; 16-Glucuronide-estriol; Estrone cytosol; estrone 3-glucosiduronic acid; Ethanolamine; ethanesulfonate; Ethanol; Ezetimibe; Ezetimibe Glucuronide; formaldehyde; 5-Fluorocytosine; Fe2+; Fe3+; Ferrichrome; Folate; Formate; D-Fructose; D-Fructuronate; L-Fucose 1-phosphate; Fumarate; fluvastatin; fluvstatin-glucuronide; des-isopropyl-dihydro-fluvastatin-tetranor; des-isopropyl-dihydro-fluvastatin-tetranor-glucuronide; D-Glucose 6-phosphate; D-Galactose; D-Galactarate; D-Galactonate; galactitol; D-Galacturonate; D-Glucosamine; gamma-butyrobetaine; glycocholate; glucuronide-conjugate of 3-methoxy-acetaminophen; D-glucose; D-gluconate; D-glucarate(2-); D-glucuronate; L-glutamine; Galantamine; Galantamine Glucuronide; L-glutamate; Glycine; Glycyl-L-asparagine; Glycyl-L-aspartate; glycine betaine; Glycerol; Glycerol 3-phosphate; glycolate; Gly-Cys; Glycyl-L-glutamine; Glycyl-L-glutamate; Glycylleucine; Glycyl-L-methionine; Glycylphenylalanine.
Boundary reactions, extracellular space, both ways: Glycylproline; Glycyl-L-tyrosine; Gemfibrozil; Gemfibrozil 1-O-Beta-Glucuronide; Gemfibrozil M1 (4-Ring Hydroxylated Metabolite); Gemfibrozil M2 (Benzyl Alcohol Metabolite); Gemfibrozil M3 (Benzoic Acid Metabolite); M3 Glucuronide; M2 Glucuronide; M1 Glucuronide; Guanosine; glucuronide-thiomethyl-acetaminophen conjugate; proton; Hydrogen; Water; Hexadecanoate (n-C16:0); hexanesulfonate; Hg2+; L-histidine; Hesperetin; Hesperetin 3,7-Diglucuronide; Hesperetin 3-O-Glucuronide (Aglycone Of Hesperidin); Hesperetin 3-O-Sulfate; Hesperetin 3-O-Glucuronide 7-Sulfate; Hesperetin 7-O-Glucuronide (Aglycone Of Hesperidin); Hesperetin 7-O-Sulfate; Hesperetin 7-O-Glucuronide 3-Sulfate; Hypoxanthine; ibuprofen-S; ibuprofen acyl glucuronide; L-Idonate; L-isoleucine; Indomethacin; Indomethacin Glucuronide; indole-3-acetate; Indole; Inosine; Indinavir; Indanyl Glucuronide M1; Isethionic acid; Isoniazid; Isosorbide 5-Mononitrate; Isosorbide 5-Mononitrate 2-Beta-D-Glucuronide; potassium; Ketoprofen (2-(3-Benzoylphenyl)Propionic Acid); Ketoprofen Glucuronide; D-lactate; L-lactate; Lactulose; Lactose; L-leucine; Losartan-E3174/ losartan-M6; Losartan; Losartan-N1-glucuronide; Losartan-M4 (glucuronide derivative); Losartan-N2-glucuronide / Losartan-M7; L-lysine; L-malate; Maltose; Maltohexaose; maltotriose; D-Mannose; D-Mannose 6-phosphate; mannotriose (beta-1,4); Midazolam; Midazolam Glucuronide; Midazolam-Glucuronide; Melibiose; methanol; D-Methionine; L-methionine; L-methionyl-L-alanine; L-methionine-R-sulfoxide; L-Methionine Sulfoxide; magnesium; Misonidazole; Misonidazole Glucuronide; Mn2+; D-Mannitol; 3-(n-Morpholino)Propanesulfonic Acid; Menaquinone 7; Menaquinone 8; Morphine; Morphine 3-Glucuronide; Morphine 6-Glucuronide; methanesulfonate; Metronidazole; Metronidazole Beta-D-Glucuronide; Sodium; Nicotinate; Nicotinamide; Nitrosochloramphenicol; Ammonium; NMN; Nitrite; Nitrate; Nisoldipine (M5); Nisoldipine (M5) Glucuronide; Norverapamil; Norverapamil Glucuronide; Nitrazepam, Benzalin, Neozepam; O2; octadecanoate (n-C18:0); O-Desmethylepigalantamine; O-Desmethylepigalantamine Glucuronide; O-Desmethylgalantamine; O-Desmethylgalantamine Glucuronide; Etravarine Monohydroxylated (M1, M2, M3); Etravarine Monohydroxylated Glucuronide (M7); P-Hydroxyphenobarbital; Phenobarbital O-Glucuronide; Ornithine; oxalate(2-); phenylacetate; Lead; p-Cresol; L-phenylalanine; Protoheme; p-hydroxyphenylpropionic acid; 3-(3-Hydroxyphenyl)Propionate Glucuronide; Phenacetin Glucuronide; hydrogenphosphate; Pimelate; (R)-Pantothenate; Propionate; Diphosphate; Phenylpropanoate; L-proline; Probenecid; Probenecid Acyl Beta-D-Glucuronide; Prontosil; Prontosil Glucuronide; Propranolol; Propranolol Glucuronide; Paroxetine Mi; Paroxetine Mii; Paroxetine Mii Glucuronide; Paroxetine Mi Glucuronide; Putrescine; pitavastatin; pitavastatin-glucuronide; pravastatin; pravastatin glucuronide; Pyridoxamine; Pyridoxal; Pyridoxine; R406; Lactam N-Glucuronide Of R406; R529; Glucuronide R529.
Boundary reactions, extracellular space, both ways: R788 (Fostamatinib); Regorafenib; regorafenib-N-ß-glucuronide; Repaglinide; Repaglinide Acyl-Beta-D-Glucuronide; D-ribose; Riboflavin; L-Rhamnose; SKF 104557 (N-Despropyl Ropinirole); SKF 104557 Carbamyl Glucuronide; SKF 96990; SKF 96990 Glucuronide; Hydroxy Ropinirole; SKF 89124 Glucuronide; rosuvastatin; rosuvastatin-glucuronide; Salicin; Sb-611855 (Intermediate Of M3); Sb_Y (Intermediate Of M4); D-glucitol; SCH 488128; SCH 57871; SCH 57871 Glucuronide; selenate; selenite; D-serine; L-serine; Nw 1689 (N-Dealkylated Safinamide); Nw 1689 Acyl Glucuronide; Sulfathiazole; Sulfathiazole Glucuronide; Siroheme; simvastatin-acyl-glucuronide; 2-Sulfamoylacetylphenol; 2-Sulfamoylacetylphenol Glucuronide; simvastatin dihydroxy acid form; SN-38; SN38 glucuronide; sulfate; Spermidine; Sulfinpyrazone; Sulfinpyrazone Glucuronide; Sulfinpyrazone Sulfone; Sulfinpyrazone Sulfone Glucuronide; Sitagliptin; Sitagliptin M3 (Ether Glucuronide Conjugate Of A Hydroxylated Derivative); Sitagliptin M4 (N-Carbomyl Glucuronide Conjugate); Stachyose; Succinate; Sucrose; sulfoacetate; D-Tagaturonate; N-(2-Methyl-3-Chlorophenyl)-Anthranilic Acid; Taurine; taurocholate; taurochenodeoxycholate; Taurodeoxycholic acid; Troglitazone; Troglitazone Glucuronide; 5,6,7,8-Tetrahydrofolate; Thiamin; L-threonine; thiomethyl-sulphoxide-conjugate-acetaminophen; Thymidine; Tolfenamic Acid; Tolfenamic Acid 1A; Tolfenamic Acid 1B; Tolfenamic Acid 1X; Tolfenamic Acid 2; Tolfenamic Acid 2A; Tolfenamic Acid 3; Tolfenamic Acid 4; N-(2-Hydroxymethyl-3-Chlorophenyl)-Anthranilic Acid; N-(2-Hydroxymethyl-3-Chloro-4-Hydroxyphenyl)-Anthranilic Acid; N-(2-Formyl-3-Chlorophenyl) Anthranilic Acid; N-(2-Methyl-3- Chloro-4-Hydroxyphenyl)-Anthranilic Acid; Tolfenamic Acid M4A; N-(2-Methyl-3-Chloro-5-Hydroxyphenyl)-Anthranilic Acid; Tolfenamic Acid M5A; Tolfenamic Acid M5B; N-(2-Carboxy-3-Chlorophenyl)-Anthranilic Acid; N-(2-Methyl-3-Chloro-4-Metoxyphenyl)-Anthranilic Acid; Telmisartan; Telmisartan Glucuronide; trimethylamine; thiomethyl-conjugate-acetaminophen; Trimethylamine N-oxide; Tolcapone; Tolcapone N-Acetyl Amino Metabolite; Tolcapone N-Acetyl Amino Glucuronide; Tolcapone Amine Derivative; Tolcapone Amine Glucuronide; Tolcapone 3-Beta-D-Glucuronide; Tempol 1-O-Glucuronide And 4-O-Glucoside; Tempol 4-O-Glucoside; Tempol 4-O-Glucuronide; Tempol Hydroxylamine; Trehalose; L-tryptophan; thiomethyl-sulphoxide-acetaminophen-glucuronide; thiosulfate(2-); tetradecanoate (n-C14:0); L-tyrosine; uracil; Uridine; L-valine; Xanthine; aldehydo-D-xylose; Zinc.